SRR9206234.asm1 (Gibbons-Lab/2021_microbiome_course_data): Nucleotide Salvage Pathway
Organism: an organism or community that the file does not name
128 reactions and 64 genes.
The model file names no subsystems; reactions are grouped by the subsystem or pathway that their identifiers have in BiGG, VMH, KEGG or MetaCyc, so a group may be only a fragment of its pathway.

- 2',3'-Cyclic UMP + H2O => 3 UMP + H+ in the periplasm. 2',3'-cyclic-nucleotide phosphodiesterase (UMP) (periplasm) (EC 3.1.4.16), encoded by k141_7_52. Rhea 27878, 27879; KEGG R03538; MetaNetX MNXR94723.
- 3 UMP + H2O => Phosphate + Uridine in the periplasm. 3'-nucleotidase (UMP) (periplasm) (EC 3.1.3.6), encoded by k141_7_52. Rhea 27890, 27891; KEGG R01877; MetaNetX MNXR94932.
- 2',3'-Cyclic CMP + H2O => 3 CMP + H+ in the periplasm. 2',3'-cyclic-nucleotide phosphodiesterase (CMP) (periplasm) (EC 3.1.4.16), encoded by k141_7_52. Rhea 27882, 27883; KEGG R03929; MetaNetX MNXR94724.
- 3 CMP + H2O => Cytidine + Phosphate in the periplasm. 3'-nucleotidase (CMP) (periplasm) (EC 3.1.3.6), encoded by k141_7_52. Rhea 27894, 27895; KEGG R02370; MetaNetX MNXR94934.
- 2',3'-Cyclic AMP + H2O => 3 AMP + H+ in the periplasm. 2',3'-cyclic-nucleotide phosphodiesterase (AMP) (periplasm) (EC 3.1.4.16), encoded by k141_7_52. Rhea 27886, 27887; KEGG R03537; MetaNetX MNXR94722.
- 3 AMP + H2O => Adenosine + Phosphate in the periplasm. 3'-nucleotidase (AMP) (periplasm) (EC 3.1.3.6), encoded by k141_7_52. Rhea 27898, 27899; KEGG R01562; MetaNetX MNXR94935.
- 2',3'-Cyclic GMP + H2O => Guanosine 3 phosphate + H+ in the periplasm. 2',3'-cyclic-nucleotide phosphodiesterase (GMP) (periplasm) (EC 3.1.4.16), encoded by k141_7_52. Rhea 27858, 27859; KEGG R05135; MetaNetX MNXR94725.
- Guanosine 3 phosphate + H2O => Guanosine + Phosphate in the periplasm. 3'-nucleotidase (GMP) (periplasm) (EC 3.1.3.6), encoded by k141_7_52. Rhea 27862, 27863; KEGG R02148; MetaNetX MNXR94936.
- AMP + ATP <=> 2 ADP in the cytosol. Adenylate kinase (EC 2.7.4.3), encoded by k141_94_79. Rhea 12973, 12974; KEGG R00127; MetaNetX MNXR95450.
- AMP + GTP <=> ADP + GDP in the cytosol. Adentylate kinase (GTP) (EC 2.7.4.10, 2.7.4.4), encoded by k141_94_79. Rhea 29863, 29864; MetaNetX MNXR95452.
- ATP => CAMP + Diphosphate in the cytosol. Adenylate cyclase (EC 4.6.1.1), no gene assigned. Rhea 15389, 15390; KEGG R00089; MetaNetX MNXR95444.
- CAMP + H2O => AMP + H+ in the cytosol. 3',5'-cyclic-nucleotide phosphodiesterase (EC 3.1.4.17, 3.1.4.53), encoded by k141_56_77. Rhea 25277, 25278; KEGG R00191; MetaNetX MNXR95886.
- ADPribose + H2O => AMP + 2 H+ + Alpha-D-Ribose 5-phosphate in the cytosol. ADPribose diphosphatase (EC 3.6.1.13), encoded by k141_25_28. MetaNetX MNXR95480.
- AMP + H2O => Adenine + Alpha-D-Ribose 5-phosphate in the cytosol. AMP nucleosidase (EC 3.2.2.4), encoded by k141_31_79. MetaNetX MNXR95827.
- Adenine + 5-Phospho-alpha-D-ribose 1-diphosphate => AMP + Diphosphate in the cytosol. Adenine phosphoribosyltransferase (EC 2.4.2.7, 2.4.2.8), encoded by k141_22_61 or k141_41_82 or k141_78_48 or k141_94_80. Rhea 16609, 16610; KEGG R00190; MetaNetX MNXR95482.
- Adenosine + Phosphate <=> Adenine + Alpha-D-Ribose 1-phosphate in the cytosol. Purine-nucleoside phosphorylase (Adenosine) (EC 2.4.2.1), encoded by k141_89_4 or k141_94_21. Rhea 27642, 27643; KEGG R01561; MetaNetX MNXR103343.
- Deoxyadenosine + Phosphate <=> 2-Deoxy-D-ribose 1-phosphate + Adenine in the cytosol. Purine-nucleoside phosphorylase (Deoxyadenosine) (EC 2.4.2.1), encoded by k141_89_4 or k141_94_21. Rhea 27742, 27743; KEGG R02557; MetaNetX MNXR103344.
- Deoxyuridine + Phosphate <=> 2-Deoxy-D-ribose 1-phosphate + Uracil in the cytosol. Deoxyuridine phosphorylase (EC 2.4.2.1, 2.4.2.2, 2.4.2.3, 2.4.2.4), encoded by k141_89_4 or k141_94_21. Rhea 22824, 22825; KEGG R02484; MetaNetX MNXR97818.
- Deoxyguanosine + Phosphate <=> 2-Deoxy-D-ribose 1-phosphate + Guanine in the cytosol. Purine-nucleoside phosphorylase (Deoxyguanosine) (EC 2.4.2.1, 2.4.2.4), encoded by k141_89_4 or k141_94_21. Rhea 27738, 27739; KEGG R01969; MetaNetX MNXR103346.
- Deoxyinosine + Phosphate <=> 2-Deoxy-D-ribose 1-phosphate + Hypoxanthine in the cytosol. Purine-nucleoside phosphorylase (Deoxyinosine) (EC 2.4.2.1, 2.4.2.4), encoded by k141_89_4 or k141_94_21. Rhea 27750, 27751; KEGG R02748; MetaNetX MNXR103348.
- Phosphate + Thymidine <=> 2-Deoxy-D-ribose 1-phosphate + Thymine in the cytosol. Thymidine phosphorylase (EC 2.4.2.2, 2.4.2.4), encoded by k141_89_4. Rhea 16037, 16038; KEGG R01570; MetaNetX MNXR104887.
- Hypoxanthine + 5-Phospho-alpha-D-ribose 1-diphosphate => IMP + Diphosphate in the cytosol. Hypoxanthine phosphoribosyltransferase (Hypoxanthine) (EC 2.4.2.8), encoded by k141_94_80. Rhea 17973, 17974; KEGG R01132; MetaNetX MNXR100752.
- H2O + IMP => Inosine + Phosphate in the cytosol. 5'-nucleotidase (IMP) (EC 3.1.3.5, 3.1.3.99), encoded by k141_78_92 or k141_7_52 or k141_86_55. Rhea 27718, 27719; KEGG R01126; MetaNetX MNXR102030.
- Inosine + Phosphate <=> Hypoxanthine + Alpha-D-Ribose 1-phosphate in the cytosol. Purine-nucleoside phosphorylase (Inosine) (EC 2.4.2.1, 2.4.2.15), encoded by k141_89_4 or k141_94_21. Rhea 27646, 27647; KEGG R01863; MetaNetX MNXR103347.
- Guanosine + Phosphate <=> Guanine + Alpha-D-Ribose 1-phosphate in the cytosol. Purine-nucleoside phosphorylase (Guanosine) (EC 2.4.2.1, 2.4.2.15), encoded by k141_89_4 or k141_94_21. Rhea 13233, 13234; KEGG R02147; MetaNetX MNXR103345.
- Guanine + H2O + H+ => Ammonium + Xanthine in the cytosol. Guanine deaminase (EC 3.5.4.3), encoded by k141_22_5 or k141_23_18. Rhea 14665, 14666; KEGG R01676; MetaNetX MNXR100464.
- Phosphate + Xanthosine <=> Alpha-D-Ribose 1-phosphate + Xanthine in the cytosol. Purine-nucleoside phosphorylase (Xanthosine) (EC 2.4.2.-, 2.4.2.1), encoded by k141_89_4. Rhea 27638, 27639; KEGG R02297; MetaNetX MNXR103349.
- 5-Phospho-alpha-D-ribose 1-diphosphate + Xanthine => Diphosphate + Xanthosine 5'-phosphate in the cytosol. Xanthine phosphoribosyltransferase (EC 2.4.2.22, 2.4.2.8), encoded by k141_22_61 or k141_94_80. Rhea 10800, 10801; KEGG R02142; MetaNetX MNXR105243.
- H2O + Xanthosine 5'-phosphate => Phosphate + Xanthosine in the cytosol. 5'-nucleotidase (XMP) (EC 3.1.3.5), encoded by k141_18_60 or k141_78_92 or k141_7_52 or k141_86_55. Rhea 28530, 28531; KEGG R02719; MetaNetX MNXR102029.
- Guanine + 5-Phospho-alpha-D-ribose 1-diphosphate => GMP + Diphosphate in the cytosol. Guanine phosphoribosyltransferase (EC 2.4.2.22, 2.4.2.7, 2.4.2.8), encoded by k141_41_82 or k141_78_48 or k141_94_80. Rhea 25424, 25425; KEGG R01229; MetaNetX MNXR100409.
- ATP + GMP <=> ADP + GDP in the cytosol. Guanylate kinase (GMP:ATP) (EC 2.7.4.8), encoded by k141_89_258. Rhea 20780, 20781; KEGG R00332; MetaNetX MNXR100144.
- GMP + H2O => Guanosine + Phosphate in the cytosol. 5'-nucleotidase (GMP) (EC 3.1.3.5), encoded by k141_18_60 or k141_78_92 or k141_7_52 or k141_86_55. Rhea 27714, 27715; KEGG R01227; MetaNetX MNXR100381.
- 5,6-dihydrouracil + NAD+ <=> H+ + NADH + Uracil in the cytosol. Dihydrouracil dehydrogenase (NAD) (EC 1.3.1.1), encoded by k141_94_245. Rhea 20189, 20190; KEGG R00977; MetaNetX MNXR97816.
- 5-Phospho-alpha-D-ribose 1-diphosphate + Uracil => Diphosphate + UMP in the cytosol. Uracil phosphoribosyltransferase (EC 2.4.2.9), encoded by k141_34_32. Rhea 13017, 13018; KEGG R00966; MetaNetX MNXR105142.
- H2O + UMP => Phosphate + Uridine in the cytosol. 5'-nucleotidase (UMP) (EC 3.1.3.5), encoded by k141_18_60 or k141_78_92 or k141_7_52 or k141_86_55. Rhea 29359, 29360; KEGG R00963; MetaNetX MNXR102032.
- ATP + Uridine => ADP + H+ + UMP in the cytosol. Uridine kinase  ATPUridine (EC 2.7.1.213, 2.7.1.48), encoded by k141_25_142 or k141_47_19. Rhea 16825, 16826; KEGG R00964; MetaNetX MNXR105162.
- ATP + UMP <=> ADP + UDP in the cytosol. UMP kinase (EC 2.7.4.14, 2.7.4.22, 2.7.4.4), encoded by k141_86_134 or k141_89_295 or k141_94_247 or (k141_86_134 and k141_89_295). Rhea 24400, 24401; KEGG R00158; MetaNetX MNXR105118.
- GTP + Uridine => GDP + H+ + UMP in the cytosol. Uridine kinase (GTP:Uridine) (EC 2.7.1.48), encoded by k141_25_142 or k141_47_19. Rhea 27650, 27651; KEGG R00968; MetaNetX MNXR105163.
- 2 ATP + H+ => P1,P4-Bis(5'-adenosyl) tetraphosphate + Diphosphate in the cytosol. Ap4A synthetase (EC 2.7.7), encoded by k141_35_129 or k141_89_357. Rhea 34935, 34936; MetaNetX MNXR95858.
- P1,P4-Bis(5'-adenosyl) tetraphosphate + H2O => 2 ADP + 2 H+ in the cytosol. Ap4A hydrolase (EC 3.6.1.41), no gene assigned. Rhea 24252, 24253; KEGG R00125; MetaNetX MNXR95856.
- ATP + H2O + H+ => ITP + Ammonium in the cytosol. ATP amine hydrolysis (spontaneous) (EC 3.5.4.17, 3.5.4.18), spontaneous (no gene). Rhea 13037, 13038; KEGG R00088; MetaNetX MNXR96130.
- AMP + ITP <=> ADP + IDP in the cytosol. Adentylate kinase (ITP), encoded by k141_94_79. Rhea 29867, 29868; MetaNetX MNXR95453.
- H2O + ITP => H+ + IDP + Phosphate in the cytosol. Nucleoside-triphosphatase (ITP) (EC 3.6.1.5), encoded by k141_86_137. Rhea 28330, 28331; KEGG R00719; MetaNetX MNXR100892.
- H2O + ITP => H+ + IMP + Diphosphate in the cytosol. Nucleoside triphosphate pyrophosphorylase (itp) (EC 3.6.1.-, 3.6.1.8, 3.6.1.9), encoded by k141_26_50 or k141_94_210. Rhea 29399, 29400; KEGG R00720; MetaNetX MNXR102056.
- Cytosine + H2O + H+ => Ammonium + Uracil in the cytosol. Cytosine deaminase (EC 3.5.4.1), encoded by k141_86_125. Rhea 20605, 20606; KEGG R00974; MetaNetX MNXR96927.
- ATP + CMP <=> ADP + CDP in the cytosol. Cytidylate kinase (CMP) (EC 2.7.4.14, 2.7.4.25), encoded by k141_89_295 or k141_94_247. Rhea 11600, 11601; KEGG R00512; MetaNetX MNXR97047.
- ATP + CDP <=> ADP + CTP in the cytosol. Nucleoside-diphosphate kinase (ATP:CDP) (EC 2.7.4.6), encoded by k141_64_9 or k141_94_79. Rhea 25237, 25238; KEGG R00570; MetaNetX MNXR101936.
- CTP + H2O => CDP + H+ + Phosphate in the cytosol. Nucleoside-triphosphatase (CTP) (EC 3.6.1.15, 3.6.1.5), encoded by k141_86_137. Rhea 29387, 29388; KEGG R00569; MetaNetX MNXR102045.
- CDP + H+ + Phosphoenolpyruvate => CTP + Pyruvate in the cytosol. Pyruvate kinase(4) (EC 2.7.1.40), encoded by k141_34_3. KEGG R00572; MetaNetX MNXR103373.
- CTP + H2O => CMP + H+ + Diphosphate in the cytosol. Nucleoside triphosphate pyrophosphorylase (ctp) (EC 3.6.1.65, 3.6.1.8, 3.6.1.9), encoded by k141_25_28 or k141_94_210. Rhea 27762, 27763; KEGG R00515; MetaNetX MNXR102053.
- CTP + Reduced thioredoxin => DCTP + H2O + Oxidized thioredoxin in the cytosol. Ribonucleoside triphosphate reductase  CTP (EC 1.17.4.2), encoded by k141_86_120 or k141_89_243. KEGG R02022; MetaNetX MNXR104076.
- DCTP + H2O + H+ => DUTP + Ammonium in the cytosol. DCTP deaminase (EC 3.5.4.13), encoded by k141_94_287. Rhea 22680, 22681; KEGG R02325; MetaNetX MNXR97201.
- DUTP + H2O => DUMP + H+ + Diphosphate in the cytosol. DUTP diphosphatase (EC 3.6.1.-, 3.6.1.23, 3.6.1.9), encoded by k141_82_74 or k141_94_210. Rhea 10248, 10249; KEGG R02100; MetaNetX MNXR97822.
- DUMP + H2O => Deoxyuridine + Phosphate in the cytosol. 5'-nucleotidase (dUMP) (EC 3.1.3.5, 3.1.3.89), encoded by k141_7_52. Rhea 29355, 29356; KEGG R02102; MetaNetX MNXR102028.
- ATP + Deoxyuridine => ADP + DUMP + H+ in the cytosol. Deoxyuridine kinase (ATP:Deoxyuridine) (EC 2.7.1.145, 2.7.1.21), encoded by k141_86_162. Rhea 28206, 28207; KEGG R02099; MetaNetX MNXR97817.
- DUMP + 5,10-Methylenetetrahydrofolate => 7,8-Dihydrofolate + DTMP in the cytosol. Thymidylate synthase (EC 2.1.1.45), encoded by k141_89_283. Rhea 12104, 12105; KEGG R02101; MetaNetX MNXR104889.
- ATP + DTMP <=> ADP + DTDP in the cytosol. DTMP kinase (EC 2.7.4.12, 2.7.4.13, 2.7.4.9), no gene assigned. Rhea 13517, 13518; KEGG R02094; MetaNetX MNXR97804.
- ATP + DTDP <=> ADP + DTTP in the cytosol. Nucleoside-diphosphate kinase (ATP:dTDP) (EC 2.7.4.6), encoded by k141_64_9 or k141_94_79. Rhea 27682, 27683; KEGG R02093; MetaNetX MNXR101937.
- DTTP + H2O => DTMP + H+ + Diphosphate in the cytosol. Nucleoside triphosphate pyrophosphorylase (dttp) (EC 3.6.1.19, 3.6.1.9), encoded by k141_25_238 or k141_94_210. Rhea 28534, 28535; KEGG R11323; MetaNetX MNXR97809.
- DTMP + H2O => Phosphate + Thymidine in the cytosol. 5'-nucleotidase (dTMP) (EC 3.1.3.35, 3.1.3.5, 3.1.3.89), encoded by k141_18_60 or k141_7_52 or k141_86_55. Rhea 11080, 11081; KEGG R01569; MetaNetX MNXR102035.
- ATP + Thymidine => ADP + DTMP + H+ in the cytosol. Thymidine kinase (ATP:thymidine) (EC 2.7.1.145, 2.7.1.21), encoded by k141_86_162. Rhea 19129, 19130; KEGG R01567; MetaNetX MNXR104885.
- ATP + DUMP <=> ADP + DUDP in the cytosol. Uridylate kinase (dUMP) (EC 2.7.4.13, 2.7.4.4, 2.7.4.9), encoded by k141_86_134 or k141_89_295. Rhea 30655, 30656; KEGG R02098; MetaNetX MNXR105160.
- ATP + DUDP <=> ADP + DUTP in the cytosol. Nucleoside-diphosphate kinase (ATP:dUDP) (EC 2.7.4.6), encoded by k141_64_9 or k141_94_79. Rhea 28582, 28583; KEGG R02331; MetaNetX MNXR101938.
- ATP + DCDP <=> ADP + DCTP in the cytosol. Nucleoside-diphosphate kinase (ATP:dCDP) (EC 2.7.4.6), encoded by k141_64_9 or k141_94_79. Rhea 27678, 27679; KEGG R02326; MetaNetX MNXR101939.
- DCTP + H2O => DCMP + H+ + Diphosphate in the cytosol. Nucleoside triphosphate pyrophosphorylase (dctp) (EC 3.6.1.12, 3.6.1.65, 3.6.1.9), encoded by k141_25_28 or k141_94_210. Rhea 22636, 22637; KEGG R01668; MetaNetX MNXR97203.
- ATP + DCMP <=> ADP + DCDP in the cytosol. Cytidylate kinase (dCMP) (EC 2.7.4.13, 2.7.4.14, 2.7.4.25), encoded by k141_89_295. Rhea 25094, 25095; KEGG R01665; MetaNetX MNXR97053.
- DCMP + H2O => Deoxycytidine + Phosphate in the cytosol. 5'-nucleotidase (dCMP) (EC 3.1.3.5, 3.1.3.89), encoded by k141_18_60 or k141_7_52 or k141_86_55. Rhea 29363, 29364; KEGG R01664; MetaNetX MNXR102033.
- Deoxycytidine + H2O + H+ => Deoxyuridine + Ammonium in the cytosol. Deoxycytidine deaminase (EC 3.5.4.5), encoded by k141_94_287. Rhea 13433, 13434; KEGG R02485; MetaNetX MNXR97207.
- CTP + Flavodoxin (reduced) - obsolete => DCTP + Flavodoxin (oxidized) - obsolete + H2O in the cytosol. Ribonucleoside-triphosphate reductase (CTP) (flavodoxin), encoded by (k141_29_84 and k141_89_243) or (k141_35_186 and k141_89_243) or (k141_29_84 and k141_89_243 and k141_89_244) or (k141_35_186 and k141_89_243 and k141_89_244). MetaNetX MNXR104077.
- CDP + Reduced thioredoxin => DCDP + H2O + Oxidized thioredoxin in the cytosol. Ribonucleoside-diphosphate reductase (CDP) (EC 1.17.4.1), encoded by k141_35_209 or k141_86_120 or k141_89_390 or (k141_25_122 and k141_35_209) or (k141_35_190 and k141_35_209) or (k141_35_209 and k141_35_210) or (k141_35_209 and k141_86_120). KEGG R02024; MetaNetX MNXR104064.
- CDP + Glutaredoxin (reduced) => DCDP + Glutaredoxin (oxidized) + H2O in the cytosol. Ribonucleoside-diphosphate reductase (CDP) (glutaredoxin), encoded by k141_35_209. MetaNetX MNXR104065.
- 2 GTP => Cyclic diguanosine monophosphate + 2 Diphosphate in the cytosol. Diguanylate cyclase, encoded by k141_35_179 or k141_77_10 or k141_86_206 or k141_92_204 or k141_94_24. MetaNetX MNXR97353.
- GTP + 2 H2O => GMP + 2 H+ + 2 Phosphate in the cytosol. GTP diphosphohydrolase (EC 3.6.1.5), encoded by k141_86_60. MetaNetX MNXR100458.
- GTP + H2O + H+ => Ammonium + XTP in the cytosol. GTP amine hydrolysis (spontaneous), spontaneous (no gene). MetaNetX MNXR100459.
- H2O + XTP => H+ + Diphosphate + Xanthosine 5'-phosphate in the cytosol. Nucleoside triphosphate pyrophosphorylase (xtp) (EC 3.6.1.-, 3.6.1.66), encoded by k141_26_50 or k141_94_210. Rhea 28610, 28611; KEGG R02720; MetaNetX MNXR102051.
- GTP => 3',5'-Cyclic GMP + Diphosphate in the cytosol. Guanylate cyclase (EC 4.6.1.1, 4.6.1.2), encoded by k141_35_138. Rhea 13665, 13666; KEGG R00434; MetaNetX MNXR100463.
- 3',5'-Cyclic GMP + H2O => GMP + H+ in the cytosol. 3',5'-cyclic-nucleotide phosphodiesterase (EC 3.1.4.17, 3.1.4.35), encoded by k141_56_77. Rhea 16957, 16958; KEGG R01234; MetaNetX MNXR100078.
- 5-Phosphoguanylyl(3->5)guanosine + H2O => 2 GMP + H+ in the cytosol. Linear diguanylate phosphodiesterase, no gene assigned. MetaNetX MNXR101036.
- ATP + GDP <=> ADP + GTP in the cytosol. Nucleoside-diphosphate kinase (ATP:GDP) (EC 2.7.4.6), encoded by k141_64_9 or k141_94_79. Rhea 27686, 27687; KEGG R00330; MetaNetX MNXR96119.
- ATP + UDP <=> ADP + UTP in the cytosol. Nucleoside-diphosphate kinase (ATP:UDP) (EC 2.7.4.6), encoded by k141_64_9 or k141_94_79. Rhea 25098, 25099; KEGG R00156; MetaNetX MNXR101935.
- H2O + UTP => H+ + Diphosphate + UMP in the cytosol. Nucleoside triphosphate pyrophosphorylase (utp) (EC 3.6.1.8, 3.6.1.9), encoded by k141_25_238 or k141_94_210. Rhea 29395, 29396; KEGG R00662; MetaNetX MNXR102055.
- Reduced thioredoxin + UTP => DUTP + H2O + Oxidized thioredoxin in the cytosol. Ribonucleoside triphosphate reductase  UTP (EC 1.17.4.2), encoded by k141_86_120 or k141_89_243. KEGG R02023; MetaNetX MNXR104079.
- Flavodoxin (reduced) - obsolete + UTP => DUTP + Flavodoxin (oxidized) - obsolete + H2O in the cytosol. Ribonucleoside-triphosphate reductase (UTP) (flavodoxin), encoded by (k141_29_84 and k141_89_243) or (k141_35_186 and k141_89_243) or (k141_29_84 and k141_89_243 and k141_89_244) or (k141_35_186 and k141_89_243 and k141_89_244). MetaNetX MNXR104080.
- ATP + H+ + Nicotinate D-ribonucleotide <=> Deamino-NAD+ + Diphosphate in the cytosol. Nicotinate-nucleotide adenylyltransferase (EC 2.7.7.1, 2.7.7.18), encoded by k141_89_259. Rhea 22860, 22861; KEGG R03005; MetaNetX MNXR101978.
- H2O + Xanthosine 5'-phosphate => Phosphate + Xanthosine in the periplasm. 5'-nucleotidase (XMP) (EC 3.1.3.5), encoded by k141_78_93. Rhea 28530, 28531; KEGG R02719; MetaNetX MNXR102029.
- H2O + IMP => Inosine + Phosphate in the periplasm. 5'-nucleotidase (IMP) (EC 3.1.3.5, 3.1.3.99), encoded by k141_78_93. Rhea 27718, 27719; KEGG R01126; MetaNetX MNXR102030.
- DIMP C10H12N4O7P + H2O => Deoxyinosine + Phosphate in the periplasm. 5'-nucleotidase (dIMP) (periplasm), encoded by k141_78_93. Rhea 29383, 29384; MetaNetX MNXR102031.
- DUMP + H2O => Deoxyuridine + Phosphate in the periplasm. 5'-nucleotidase (dUMP) (EC 3.1.3.5, 3.1.3.89), encoded by k141_78_93. Rhea 29355, 29356; KEGG R02102; MetaNetX MNXR102028.
- H2O + UMP => Phosphate + Uridine in the periplasm. 5'-nucleotidase (UMP) (EC 3.1.3.5), encoded by k141_78_93. Rhea 29359, 29360; KEGG R00963; MetaNetX MNXR102032.
- DCMP + H2O => Deoxycytidine + Phosphate in the periplasm. 5'-nucleotidase (dCMP) (EC 3.1.3.5, 3.1.3.89), encoded by k141_78_93. Rhea 29363, 29364; KEGG R01664; MetaNetX MNXR102033.
- CMP + H2O => Cytidine + Phosphate in the cytosol. 5'-nucleotidase (CMP) (EC 3.1.3.5, 3.1.3.91), encoded by k141_18_60 or k141_78_92 or k141_7_52 or k141_86_55. Rhea 29367, 29368; KEGG R00511; MetaNetX MNXR102034.
- ATP + Cytidine => ADP + CMP + H+ in the cytosol. ATP:cytidine 5'-phosphotransferase (EC 2.7.1.213, 2.7.1.48), encoded by k141_25_142 or k141_47_19. Rhea 24674, 24675; KEGG R00513; MetaNetX MNXR97041.
- Cytidine + GTP => CMP + GDP + H+ in the cytosol. Cytidine kinase (GTP) (EC 2.7.1.213, 2.7.1.48), encoded by k141_25_142 or k141_47_19. Rhea 28162, 28163; KEGG R00517; MetaNetX MNXR97042.
- DTMP + H2O => Phosphate + Thymidine in the periplasm. 5'-nucleotidase (dTMP) (EC 3.1.3.35, 3.1.3.5, 3.1.3.89), encoded by k141_78_93. Rhea 11080, 11081; KEGG R01569; MetaNetX MNXR102035.
- DAMP + H2O => Deoxyadenosine + Phosphate in the periplasm. 5'-nucleotidase (dAMP) (EC 3.1.3.5, 3.1.3.89), encoded by k141_78_93. Rhea 29371, 29372; KEGG R02088; MetaNetX MNXR102036.
- AMP + H2O => Adenosine + Phosphate in the cytosol. 5'-nucleotidase (AMP) (EC 3.1.3.5), encoded by k141_18_60 or k141_78_92 or k141_7_52 or k141_86_55. Rhea 29375, 29376; KEGG R00183; MetaNetX MNXR102037.
- Adenosine + H2O + H+ => Inosine + Ammonium in the cytosol. Adenosine deaminase (EC 3.5.4.4), encoded by k141_86_125. Rhea 24408, 24409; KEGG R01560; MetaNetX MNXR95432.
- Adenosine + ATP => ADP + AMP + H+ in the cytosol. Adenosine kinase (EC 2.7.1.20, 2.7.1.74), encoded by k141_47_42 or k141_94_79. Rhea 20824, 20825; KEGG R00185; MetaNetX MNXR95456.
- DGMP + H2O => Deoxyguanosine + Phosphate in the periplasm. 5'-nucleotidase (dGMP) (EC 3.1.3.5, 3.1.3.89), encoded by k141_78_93. Rhea 29379, 29380; KEGG R01968; MetaNetX MNXR102038.
- GTP + H2O => GDP + H+ + Phosphate in the cytosol. Nucleoside-triphosphatase (GTP) (EC 3.6.1.15, 3.6.1.5, 3.6.5.1, 3.6.5.2, 3.6.5.3, 3.6.5.4, 3.6.5.5, 3.6.5.6), encoded by k141_23_56 or k141_82_21 or k141_86_137 or k141_86_149 or k141_86_37 or (k141_23_56 and k141_23_78 and k141_26_50 and k141_46_51). Rhea 19669, 19670; KEGG R00335; MetaNetX MNXR102043.
- GTP + H2O => GMP + H+ + Diphosphate in the cytosol. Nucleoside triphosphate pyrophosphorylase (gtp) (EC 3.6.1.-, 3.6.1.8, 3.6.1.9), encoded by k141_25_28 or k141_94_210 or (k141_35_209 and k141_35_210). Rhea 29391, 29392; KEGG R00426; MetaNetX MNXR102052.
- ATP + H2O => AMP + H+ + Diphosphate in the cytosol. Nucleoside triphosphate pyrophosphorylase (atp) (EC 3.6.1.8, 3.6.1.9), encoded by k141_94_210. Rhea 14245, 14246; KEGG R00087; MetaNetX MNXR102054.
- GTP + H2O => Guanosine + Inorganic triphosphate in the cytosol. Nucleoside triphosphate tripolyhydrolase, encoded by k141_82_73. Rhea 30559, 30560; MetaNetX MNXR102058.
- H+ + Phosphoenolpyruvate + UDP => Pyruvate + UTP in the cytosol. Pyruvate kinase(2) (EC 2.7.1.40), encoded by k141_34_3. KEGG R00659; MetaNetX MNXR103372.
- GDP + H+ + Phosphoenolpyruvate => GTP + Pyruvate in the cytosol. Pyruvate kinase(3) (EC 2.7.1.40), encoded by k141_34_3. Rhea 30295, 30296; KEGG R00430; MetaNetX MNXR100460.
- ADP + Reduced thioredoxin => DADP + H2O + Oxidized thioredoxin in the cytosol. Ribonucleoside-diphosphate reductase (ADP) (EC 1.17.4.1), encoded by k141_35_209 or k141_86_120 or k141_89_390 or (k141_25_122 and k141_35_209) or (k141_35_190 and k141_35_209) or (k141_35_209 and k141_35_210) or (k141_35_209 and k141_86_120). KEGG R02017; MetaNetX MNXR104060.
- ATP + DAMP <=> ADP + DADP in the cytosol. Deoxyadenylate kinase (EC 2.7.4.11, 2.7.4.13, 2.7.4.3), encoded by k141_94_79. Rhea 23100, 23101; KEGG R01547; MetaNetX MNXR96117.
- ATP + DADP <=> ADP + DATP in the cytosol. Nucleoside-diphosphate kinase (ATP:dADP) (EC 2.7.4.6), encoded by k141_64_9 or k141_94_79. Rhea 27674, 27675; KEGG R01137; MetaNetX MNXR101940.
- DATP + H2O + H+ => DITP(4-) + Ammonium in the cytosol. DATP amine hydrolysis (spontaneous), spontaneous (no gene). MetaNetX MNXR97174.
- DITP(4-) + H2O => DIMP C10H12N4O7P + H+ + Diphosphate in the cytosol. Nucleoside triphosphate pyrophosphorylase (ditp) (EC 3.6.1.-, 3.6.1.66), encoded by k141_26_50 or k141_94_210. Rhea 28342, 28343; KEGG R03531; MetaNetX MNXR102050.
- DIMP C10H12N4O7P + H2O => Deoxyinosine + Phosphate in the cytosol. 5'-nucleotidase (dIMP), no gene assigned. Rhea 29383, 29384; MetaNetX MNXR102031.
- DATP + H2O => DAMP + H+ + Diphosphate in the cytosol. Nucleoside triphosphate pyrophosphorylase (datp) (EC 3.6.1.19, 3.6.1.9), encoded by k141_94_210. Rhea 28334, 28335; MetaNetX MNXR97173.
- DAMP + H2O => Deoxyadenosine + Phosphate in the cytosol. 5'-nucleotidase (dAMP) (EC 3.1.3.5, 3.1.3.89), encoded by k141_78_93 or k141_7_52 or k141_86_55. Rhea 29371, 29372; KEGG R02088; MetaNetX MNXR102036.
- Deoxyadenosine + H2O + H+ => Deoxyinosine + Ammonium in the cytosol. Deoxyadenosine deaminase (EC 3.5.4.4), encoded by k141_86_125. Rhea 28190, 28191; KEGG R02556; MetaNetX MNXR97076.
- ADP + Glutaredoxin (reduced) => DADP + Glutaredoxin (oxidized) + H2O in the cytosol. Ribonucleoside-diphosphate reductase (ADP) (glutaredoxin), encoded by k141_35_209. MetaNetX MNXR104061.
- GDP + Reduced thioredoxin => DGDP + H2O + Oxidized thioredoxin in the cytosol. Ribonucleoside-diphosphate reductase (GDP) (EC 1.17.4.1), encoded by k141_35_209 or k141_86_120 or k141_89_390 or (k141_25_122 and k141_35_209) or (k141_35_190 and k141_35_209) or (k141_35_209 and k141_35_210) or (k141_35_209 and k141_86_120). KEGG R02019; MetaNetX MNXR104062.
- ATP + DGMP <=> ADP + DGDP in the cytosol. Deoxyguanylate kinase (dGMP:ATP) (EC 2.7.4.12, 2.7.4.13, 2.7.4.8), encoded by k141_89_258. Rhea 12697, 12698; KEGG R02090; MetaNetX MNXR97320.
- ATP + DGDP <=> ADP + DGTP in the cytosol. Nucleoside-diphosphate kinase (ATP:dGDP) (EC 2.7.4.6), encoded by k141_64_9 or k141_94_79. Rhea 27690, 27691; KEGG R01857; MetaNetX MNXR96118.
- DGTP + H2O => DGMP + H+ + Diphosphate in the cytosol. Nucleoside triphosphate pyrophosphorylase (dgtp) (EC 3.6.1.-, 3.6.1.19, 3.6.1.9), encoded by k141_25_28 or k141_94_210. Rhea 28362, 28363; KEGG R01855; MetaNetX MNXR102049.
- DGMP + H2O => Deoxyguanosine + Phosphate in the cytosol. 5'-nucleotidase (dGMP) (EC 3.1.3.5, 3.1.3.89), encoded by k141_18_60 or k141_7_52 or k141_86_55. Rhea 29379, 29380; KEGG R01968; MetaNetX MNXR102038.
- DGTP + H2O => Deoxyguanosine + Inorganic triphosphate in the cytosol. Nucleoside triphosphate tripolyhydrolase (EC 3.1.5.1), encoded by k141_82_73. Rhea 15193, 15194; KEGG R01856; MetaNetX MNXR102057.
- GDP + Glutaredoxin (reduced) => DGDP + Glutaredoxin (oxidized) + H2O in the cytosol. Ribonucleoside-diphosphate reductase (GDP) (glutaredoxin), encoded by k141_35_209. MetaNetX MNXR104063.
- Reduced thioredoxin + UDP => DUDP + H2O + Oxidized thioredoxin in the cytosol. Ribonucleoside-diphosphate reductase (UDP) (EC 1.17.4.1), encoded by k141_35_209 or k141_86_120 or k141_89_390 or (k141_25_122 and k141_35_209) or (k141_35_190 and k141_35_209) or (k141_35_209 and k141_35_210) or (k141_35_209 and k141_86_120). KEGG R02018; MetaNetX MNXR104066.
- Glutaredoxin (reduced) + UDP => DUDP + Glutaredoxin (oxidized) + H2O in the cytosol. Ribonucleoside-diphosphate reductase (UDP) (glutaredoxin), encoded by k141_35_209. MetaNetX MNXR104067.
- ATP + Reduced thioredoxin => DATP + H2O + Oxidized thioredoxin in the cytosol. Ribonucleoside triphosphate reductase  ATP (EC 1.17.4.2), encoded by k141_86_120 or k141_89_243. KEGG R02014; MetaNetX MNXR104070.
- ATP + Flavodoxin (reduced) - obsolete => DATP + Flavodoxin (oxidized) - obsolete + H2O in the cytosol. Ribonucleoside-triphosphate reductase (ATP) (flavodoxin), encoded by (k141_29_84 and k141_89_243) or (k141_35_186 and k141_89_243) or (k141_29_84 and k141_89_243 and k141_89_244) or (k141_35_186 and k141_89_243 and k141_89_244). MetaNetX MNXR104071.
- GTP + Reduced thioredoxin => DGTP + H2O + Oxidized thioredoxin in the cytosol. Ribonucleoside triphosphate reductase  GTP (EC 1.17.4.2), encoded by k141_86_120 or k141_89_243. KEGG R02020; MetaNetX MNXR104073.
- Flavodoxin (reduced) - obsolete + GTP => DGTP + Flavodoxin (oxidized) - obsolete + H2O in the cytosol. Ribonucleoside-triphosphate reductase (GTP) (flavodoxin), encoded by (k141_29_84 and k141_89_243) or (k141_35_186 and k141_89_243) or (k141_29_84 and k141_89_243 and k141_89_244) or (k141_35_186 and k141_89_243 and k141_89_244). MetaNetX MNXR104074.

Genes: k141_7_52, k141_86_125, k141_94_79, k141_47_42, k141_25_28, k141_22_61, k141_41_82, k141_78_48, k141_94_80, k141_31_79, k141_35_129, k141_89_357, k141_25_142, k141_47_19, k141_89_295, k141_94_247, k141_94_287, k141_89_258, k141_35_179, k141_77_10, k141_86_206, k141_92_204, k141_94_24, k141_94_245, k141_86_162, k141_89_4, k141_94_21, k141_82_74, k141_94_210, k141_86_60, k141_35_138, k141_22_5, k141_23_18, k141_64_9, k141_89_259, k141_18_60, k141_78_92, k141_86_55, k141_78_93, k141_86_137, k141_23_56, k141_82_21, k141_86_149, k141_86_37, k141_23_78, k141_26_50, k141_46_51, k141_35_209, k141_35_210, k141_25_238, k141_82_73, k141_56_77, k141_34_3, k141_86_120, k141_89_390, k141_25_122, k141_35_190, k141_89_243, k141_29_84, k141_35_186, k141_89_244, k141_89_283, k141_86_134, k141_34_32